KBase model GCF_001482385.1: Peptidoglycan biosynthesis
Organism: Pseudoalteromonas rubra
7 reactions and 4 genes.
The model file names no subsystems; reactions are grouped by the subsystem or pathway that their identifiers have in BiGG, VMH, KEGG or MetaCyc, so a group may be only a fragment of its pathway.

1. Undecaprenyl-diphosphate phosphohydrolase (rxn03901_c0), EC 3.6.1.27
   H2O + Bactoprenyl diphosphate -> Phosphate + 2 H+ + Undecaprenylphosphate  (cytosol)
   Genes: AT705_RS15760
   KEGG R05627

2. UDPMurAc(oyl-L-Ala-D-gamma-Glu-L-Lys-D-Ala-D-Ala):undecaprenyl-phosphate phospho-N-acetylmuramoyl-pentapeptide-transferase (rxn03903_c0), EC 2.7.8.13
   Undecaprenylphosphate + UDPMurAc(oyl-L-Ala-D-gamma-Glu-L-Lys-D-Ala-D-Ala) <-> UMP + MurAc(oyl-L-Ala-D-gamma-Glu-L-Lys-D-Ala-D-Ala)-diphospho- undecaprenol  (cytosol)
   Genes: AT705_RS10095
   KEGG R05629

3. UDP-N-acetylmuramoyl-L-alanyl-gamma-D-glutamyl-meso-2,6-diaminopimeloyl-D-alanyl-D-alanine:undecaprenyl-phosphate phospho-N-acetylmuramoyl-pentapeptide-transferase (rxn03904_c0), EC 2.7.8.13
   Undecaprenylphosphate + UDP-N-acetylmuramoyl-L-alanyl-D-glutamyl-6-carboxy-L-lysyl-D-alanyl- D-alanine <-> UMP + Undecaprenyl-diphospho-N-acetylmuramoyl-L-alanyl-D-glutamyl-meso-2-6-diaminopimeloyl-D-alanyl-D-alanine  (cytosol)
   Genes: AT705_RS10095
   KEGG R05630

4. UDP-N-acetyl-D-glucosamine:undecaprenyl-diphospho-N-acetylmuramoyl-L-alanyl-gamma-D-glutamyl-meso-2,6-diaminopimeloyl-D-alanyl-D-alanine 4-beta-N-acetylglucosaminlytransferase (rxn03408_c0), EC 2.4.1.227
   UDP-N-acetylglucosamine + Undecaprenyl-diphospho-N-acetylmuramoyl-L-alanyl-D-glutamyl-meso-2-6-diaminopimeloyl-D-alanyl-D-alanine <-> UDP + Undecaprenyl-diphospho-N-acetylmuramoyl--N-acetylglucosamine-L-ala-D-glu-meso-2-6-diaminopimeloyl-D-ala-D-ala  (cytosol)
   Genes: AT705_RS10080
   KEGG R05032

5. Undecaprenyl-diphospho-N-acetylmuramoyl-(N-acetylglucosamine)- (rxn03409_c0), EC 6.3.1.2
   ATP + NH3 + Undecaprenyl-diphospho-N-acetylmuramoyl--N-acetylglucosamine-L-ala-D-glu-meso-2-6-diaminopimeloyl-D-ala-D-ala -> ADP + Phosphate + H+ + Undecaprenyl-diphospho-N-acetylmuramoyl-(N-acetylglucosamine)-L-alanyl-D-glutaminyl-meso-2,6-diaminopimeloyl-D-alanyl-D-alanine  (cytosol)
   Genes: AT705_RS12810

6. UDP-N-acetyl-D-glucosamine:N-acetyl-alpha-D-muramyl(oyl-L-Ala-gamma-D-Glu-L-Lys-D-Ala-D-Ala)-diphosphoundecaprenol 4-beta-N-acetylglucosaminlytransferase (rxn03933_c0), EC 2.4.1.227
   UDP-N-acetylglucosamine + MurAc(oyl-L-Ala-D-gamma-Glu-L-Lys-D-Ala-D-Ala)-diphospho- undecaprenol <-> UDP + Undecaprenyl-diphospho-N-acetylmuramoyl-(N-acetylglucosamine)-L-alanyl-gamma-D-glutamyl-L-lysyl-D-alanyl-D-alanine  (cytosol)
   Genes: AT705_RS10080
   KEGG R05662

7. Undecaprenyl-diphospho-N-acetylmuramoyl-(N-acetylglucosamine)-L-alanyl-gamma-D-glutamyl-L-lysyl-D-alanyl-D-alanine:ammonia ligase (ADP-forming) (rxn03407_c0), EC 6.3.5.-
   ATP + NH3 + Undecaprenyl-diphospho-N-acetylmuramoyl-(N-acetylglucosamine)-L-alanyl-gamma-D-glutamyl-L-lysyl-D-alanyl-D-alanine -> ADP + Phosphate + H+ + Undecaprenyl-diphospho-N-acetylmuramoyl-(N-acetylglucosamine)-L-alanyl-D-isoglutaminyl-L-lysyl-D-alanyl-D-alanine  (cytosol)
   Genes: AT705_RS12810
   KEGG R05030